Nitrogen cycle - Vibrio neocaledonicus
KEGG pathway vnl01310
Organism: Vibrio neocaledonicus (Prokaryotes > Bacteria > other Gammaproteobacteria > Vibrio)
Genes are placed on KEGG's reference pathway by orthology. The organism may not use every step.
Only part of this genome's gene assignments is listed here.
Class: Pathway map

This map is essentially the same as map00910 Nitrogen metabolism, but an emphasis here is how chemical compounds are transformed as a biogeochemical cycle and how different microorganisms are involved in specific transformation processes represented by KEGG module M numbers. They include: nitrogen fixation of converting atmospheric nitrogen to ammonia by diazotrophs, such as Rhizobium and Klebsiella, nitrification or oxidation of ammonia to nitrite and nitrate by denitrifying bacteria, such as Nitrosospira, denitrification or reduction of nitrate ultimately to molecular nitrogen by denitrifying bacteria, such as Pseudomonas, dissimilatory nitrate reduction from nitrate to ammonia by many bacteria including Enterobacteria, and annamox or anaerobic ammonium oxidation for conversion of nitrite and ammonium ion directly to molecular nitrogen by certain Planctomycetota. In the nitrogen cycle, eukaryotes are involved only in the energy-consuming assimilatory nitrate reduction. More details of organism groups responsible for each transformation step can be viewed from Taxonomy mapping.

## Dissimilatory nitrate reduction, nitrate => ammonia (module M00530, complete in this genome)
(1) Nitrate => Nitrite. Nitrite + Acceptor + H2O <=> Nitrate + Reduced acceptor (R00798, EC 1.7.99.-). Catalysed by nitrate reductase (cytochrome): napA (D3H41_20160); nitrate reductase (cytochrome), electron transfer subunit: D3H41_20165. Alternatively: 2 Ferrocytochrome + Nitrate <=> 2 Ferricytochrome + Nitrite + H2O (R03071, EC 1.9.6.1). Catalysed by nitrate reductase (cytochrome): napA.
(2) Nitrite => Ammonia. Ammonia + 3 NAD+ + 2 H2O <=> Nitrite + 3 NADH + 3 H+ (R00787, EC 1.7.1.15). Catalysed by nitrite reductase (NADH) large subunit: D3H41_17585, D3H41_17920; nitrite reductase (NADH) small subunit: nirD (D3H41_17590), nirD (D3H41_17925). Alternatively: Ammonia + 2 H2O + 6 Ferricytochrome c <=> Nitrite + 6 Ferrocytochrome c + 6 H+ (R05712, EC 1.7.2.2). Catalysed by nitrite reductase (cytochrome c-552): nrfA (D3H41_10555).

## Modules complete in this genome
Dissimilatory nitrate reduction, nitrate => ammonia (M00530)
